One subsystem of Variovorax_paradoxus_EPS_SEED_model (yw595/SEED), a genome-scale metabolic model of Variovorax paradoxus EPS: 31 reactions and 28 genes.
The model file names no subsystems; reactions are grouped by the subsystem or pathway that their identifiers have in BiGG, VMH, KEGG or MetaCyc, so a group may be only a fragment of its pathway.

reaction | equation | compartment | EC | gene rule | PMID
Fe(II):oxygen oxidoreductase | O2 + 4 H+ + 4 Fe2+ <=> 2 H2O + 4 fe3 | cytosol | 1.16.3.1 | peg.5851 | -
L-threonine-O-3-phosphate carboxy-lyase | H+ + L-Threonine phosphate => CO2 + (R)-1-Aminopropan-2-yl phosphate | cytosol | 4.1.1.81 | peg.3416 | -
adenosylcobyric acid:(R)-1-aminopropan-2-yl phosphate ligase | ATP + (R)-1-Aminopropan-2-yl phosphate + Adenosylcobyric acid <=> ADP + Phosphate + 2 H+ + Adenosyl cobinamide phosphate | cytosol | 6.3.1.10 | peg.3417 | -
Adenosyl cobinamide kinase | ATP + Adenosyl cobinamide <=> ADP + H+ + Adenosyl cobinamide phosphate | cytosol | 2.7.1.156 | peg.3426 | -
rxn04413 | GTP + Adenosyl cobinamide <=> GDP + H+ + Adenosyl cobinamide phosphate | cytosol | 2.7.1.156 | peg.3426 | -
Adenosyl cobinamide phosphate guanyltransferase | GTP + H+ + Adenosyl cobinamide phosphate <=> PPi + Adenosylcobinamide-GDP | cytosol | 2.7.7.62 | peg.3426 | -
Adenosylcobalamin 5'-phosphate synthase | alpha-Ribazole + Adenosylcobinamide-GDP <=> GMP + Calomide | cytosol | 2.7.8.26 | peg.3403 | -
cob(I)alamin adenosyltransferase | ATP + Cbl <=> Calomide + Triphosphate | cytosol | 2.5.1.17 | (peg.59) or (peg.3422) | -
ATP:cobinamide Cobeta-adenosyltransferase | ATP + Cobinamide <=> Triphosphate + Adenosyl cobinamide | cytosol | 2.5.1.17 | (peg.59) or (peg.3422) | -
ATP:cob(I)yrinic acid-a,c-diamide Cobeta-adenosyltransferase | ATP + Cob(I)yrinate diamide <=> Triphosphate + Adenosyl cobyrinate diamide | cytosol | 2.5.1.17 | (peg.59) or (peg.3422) | -
adenosylcobyric acid synthase (glutamine-hydrolysing) | 4 H2O + 4 ATP + 4 L-Glutamine + Adenosyl cobyrinate diamide <=> 4 ADP + 4 Phosphate + 4 L-Glutamate + 4 H+ + Adenosylcobyric acid | cytosol | 6.3.5.10 | peg.3405 | -
rxn06979 | 2 H2O + 2 ATP + 2 L-Glutamine + Cobyrinate <=> 2 ADP + 2 Phosphate + 2 L-Glutamate + 2 H+ + Cob(II)yrinate diamide | cytosol | 6.3.1.- | (peg.5123) or (peg.3427) | -
L-Glutamate:tRNA(Glu) ligase (AMP-forming) | ATP + L-Glutamate + H+ + tRNA-Glu => PPi + AMP + L-Glutamyl-tRNA-Glu | cytosol | 6.1.1.24 | peg.4400 | -
L-glutamate-semialdehyde: NADP+ | NADPH + H+ + L-Glutamyl-tRNA-Glu <=> NADP + L-Glutamate1-semialdehyde + tRNA-Glu | cytosol | 1.2.1.70 | peg.4872 | -
(S)-4-Amino-5-oxopentanoate 4,5-aminomutase | 5-Aminolevulinate <=> L-Glutamate1-semialdehyde | cytosol | 5.4.3.8 | (peg.5289) or (peg.2664) | -
cob(II)yrinic acid-a,c-diamide:FMN oxidoreductase | FMNH2 + 2 Cob(II)yrinate diamide <=> FMN + 2 H+ + 2 Cob(I)yrinate diamide | cytosol | 1.16.8.1 | peg.3421 | -
cobaltochelatase | H2O + ATP + Co2+ + Hydrogenobyrinate diamide <=> ADP + Phosphate + 2 H+ + Cob(II)yrinate diamide | cytosol | 6.6.1.2 | peg.4456 and peg.4457 | -
adenosylcobyric acid:(R)-1-aminopropan-2-ol ligase (ADP-forming) | ATP + 1-Aminopropan-2-ol + Adenosylcobyric acid <=> ADP + Phosphate + H+ + Adenosyl cobinamide | cytosol | 6.3.1.10 | peg.3417 | -
Nicotinate-nucleotide:dimethylbenzimidazole | Nicotinate ribonucleotide + Dimethylbenzimidazole <=> H+ + Niacin + alpha-Ribazole 5'-phosphate | cytosol | 2.4.2.21 | peg.3404 | -
alpha-ribazole 5-phosphate phosphatase | H2O + alpha-Ribazole 5'-phosphate => Phosphate + H+ + alpha-Ribazole | cytosol | 3.1.3.73 | peg.3402 | -
Protoporphyrin ferro-lyase | Protoporphyrin + Fe2+ <=> Heme + 2 H+ | cytosol | 4.99.1.1 | peg.3483 | -
Heme O synthase | H2O + Heme + Farnesyldiphosphate <=> PPi + hemeO | cytosol | 2.5.1.- | peg.5106 | -
5-Aminolevulinate hydro-lyase(adding 5-aminolevulinate and | 2 5-Aminolevulinate => 2 H2O + H+ + Porphobilinogen | cytosol | 4.2.1.24 | peg.5678 | -
Porphobilinogen ammonia-lyase (polymerizing) | H2O + 4 Porphobilinogen => 4 NH3 + Hydroxymethylbilane | cytosol | 4.3.1.8 | peg.1555 | -
Hydroxymethylbilane hydro-lyase(cyclizing) | Hydroxymethylbilane <=> H2O + UroporphyrinogenIII | cytosol | 4.2.1.75 | peg.1556 | -
Uroporphyrinogen-III carboxy-lyase | 4 H+ + UroporphyrinogenIII <=> 4 CO2 + CoproporphyrinogenIII | cytosol | 4.1.1.37 | peg.767 | -
Coproporphyrinogen:oxygen oxidoreductase(decarboxylating) | O2 + 2 H+ + CoproporphyrinogenIII <=> 2 H2O + 2 CO2 + ProtoporphyrinogenIX | cytosol | 1.3.3.3 | peg.2766 | -
S-Adenosyl-L-methionine:uroporphyrin-III C-methyltransferase | 2 S-Adenosyl-L-methionine + UroporphyrinogenIII <=> 2 S-Adenosyl-homocysteine + 2 H+ + Precorrin 2 | cytosol | 2.1.1.107 | peg.4095 | -
S-Adenosyl-L-methionine:uroporphyrin-III C-methyltransferase | NAD + Precorrin 2 <=> NADH + H+ + Sirohydrochlorin | cytosol | 1.3.1.76 | peg.4095 | -
sirohydrochlorin cobalt-lyase | 2 H+ + Co2+ + Sirohydrochlorin <=> Cobalt-precorrin 2 | cytosol | 4.99.1.3 | peg.2865 | -
Uroporphyrinogen I carboxy-lyase | 4 H+ + UroporphyrinogenI <=> 4 CO2 + CoproporphyrinogenI | cytosol | 4.1.1.37 | peg.767 | -

Genes: peg.5106, peg.3426, peg.3417, peg.3402, peg.5851, peg.3416, peg.5123, peg.3427, peg.767, peg.1555, peg.3404, peg.4872, peg.4400, peg.2865, peg.3483, peg.59, peg.3422, peg.3403, peg.5678, peg.3421, peg.1556, peg.3405, peg.2766, peg.4456, peg.4457, peg.4095, peg.5289, peg.2664

Subsystem: Porphyrin and chlorophyll metabolism